Pathway: Metabolic pathways - Alteromonas sp. I4 (part 2 of 6)
KEGG pathway alto01100
Organism: Alteromonas sp. I4 (Prokaryotes > Bacteria > other Gammaproteobacteria > Alteromonas)
Genes are placed on KEGG's reference pathway by orthology. The organism may not use every step.
Only part of this genome's gene assignments is listed here.

Glycolysis (Embden-Meyerhof pathway), glucose => pyruvate (module M00001, complete in this genome)
(9) 2-Phospho-D-glycerate <=> Phosphoenolpyruvate. 2-Phospho-D-glycerate <=> Phosphoenolpyruvate + H2O (R00658, EC 4.2.1.11). Catalysed by enolase 1/2/3: eno (AltI4_11570).
(10) Phosphoenolpyruvate <=> Pyruvate. ATP + Pyruvate <=> ADP + Phosphoenolpyruvate (R00200, EC 2.7.1.40). Catalysed by pyruvate kinase: pykA (AltI4_19260).

C5 isoprenoid biosynthesis, non-mevalonate pathway (module M00096, complete in this genome)
(1) D-Glyceraldehyde 3-phosphate + Pyruvate <=> 1-Deoxy-D-xylulose 5-phosphate. Pyruvate + D-Glyceraldehyde 3-phosphate <=> 1-Deoxy-D-xylulose 5-phosphate + CO2 (R05636, EC 2.2.1.7). Catalysed by 1-deoxy-D-xylulose-5-phosphate synthase: dxs (AltI4_13070).
(2) 1-Deoxy-D-xylulose 5-phosphate <=> 2-C-Methyl-D-erythritol 4-phosphate. 2-C-Methyl-D-erythritol 4-phosphate + NADP+ <=> 1-Deoxy-D-xylulose 5-phosphate + NADPH + H+ (R05688, EC 1.1.1.267). Catalysed by 1-deoxy-D-xylulose-5-phosphate reductoisomerase: dxr (AltI4_30770).
(3) 2-C-Methyl-D-erythritol 4-phosphate <=> 4-(Cytidine 5'-diphospho)-2-C-methyl-D-erythritol. 2-C-Methyl-D-erythritol 4-phosphate + CTP <=> 4-(Cytidine 5'-diphospho)-2-C-methyl-D-erythritol + Diphosphate (R05633, EC 2.7.7.60). Catalysed by 2-C-methyl-D-erythritol 4-phosphate cytidylyltransferase: ispD (AltI4_06540).
(4) 4-(Cytidine 5'-diphospho)-2-C-methyl-D-erythritol <=> 2-Phospho-4-(cytidine 5'-diphospho)-2-C-methyl-D-erythritol. 4-(Cytidine 5'-diphospho)-2-C-methyl-D-erythritol + ATP <=> 2-Phospho-4-(cytidine 5'-diphospho)-2-C-methyl-D-erythritol + ADP (R05634, EC 2.7.1.148). Catalysed by 4-diphosphocytidyl-2-C-methyl-D-erythritol kinase: ispE (AltI4_15500).
(5) 2-Phospho-4-(cytidine 5'-diphospho)-2-C-methyl-D-erythritol <=> 2-C-Methyl-D-erythritol 2,4-cyclodiphosphate. 2-Phospho-4-(cytidine 5'-diphospho)-2-C-methyl-D-erythritol <=> 2-C-Methyl-D-erythritol 2,4-cyclodiphosphate + CMP (R05637, EC 4.6.1.12). Catalysed by 2-C-methyl-D-erythritol 2,4-cyclodiphosphate synthase: ispF (AltI4_06530).
(6) 2-C-Methyl-D-erythritol 2,4-cyclodiphosphate <=> 1-Hydroxy-2-methyl-2-butenyl 4-diphosphate. 2-C-Methyl-D-erythritol 2,4-cyclodiphosphate + 2 Reduced ferredoxin <=> 1-Hydroxy-2-methyl-2-butenyl 4-diphosphate + H2O + 2 Oxidized ferredoxin (R08689, EC 1.17.7.1). Catalysed by (E)-4-hydroxy-3-methylbut-2-enyl-diphosphate synthase: ispG (AltI4_12020). Alternatively: 1-Hydroxy-2-methyl-2-butenyl 4-diphosphate + H2O + Oxidized flavodoxin <=> 2-C-Methyl-D-erythritol 2,4-cyclodiphosphate + Reduced flavodoxin (R10859, EC 1.17.7.3). Catalysed by (E)-4-hydroxy-3-methylbut-2-enyl-diphosphate synthase: ispG.
(7) 1-Hydroxy-2-methyl-2-butenyl 4-diphosphate <=> Isopentenyl diphosphate. 1-Hydroxy-2-methyl-2-butenyl 4-diphosphate + 2 Reduced ferredoxin + 2 H+ <=> Isopentenyl diphosphate + 2 Oxidized ferredoxin + H2O (R05884, EC 1.17.7.4). Catalysed by 4-hydroxy-3-methylbut-2-en-1-yl diphosphate reductase: ispH (AltI4_12440).
(8) Isopentenyl diphosphate <=> Dimethylallyl diphosphate (R01123, EC 5.3.3.2). Catalysed by isopentenyl-diphosphate Delta-isomerase: idi (AltI4_13670).

Deoxyribonucleotide biosynthesis, ADP/GDP/CDP/UDP => dATP/dGTP/dCTP/dUTP (module M00053, complete in this genome)
(1) ADP <=> dADP. dADP + Thioredoxin disulfide + H2O <=> Thioredoxin + ADP (R02017, EC 1.17.4.1). Catalysed by ribonucleoside-diphosphate reductase alpha chain: nrdA (AltI4_22800); ribonucleoside-diphosphate reductase beta chain: nrdB (AltI4_22810).
(2) dADP <=> dATP. ATP + dADP <=> ADP + dATP (R01137, EC 2.7.4.6). Catalysed by nucleoside-diphosphate kinase: ndk (AltI4_11980).
(3) New starting compound: GDP <=> dGDP. dGDP + Thioredoxin disulfide + H2O <=> GDP + Thioredoxin (R02019, EC 1.17.4.1). Catalysed by ribonucleoside-diphosphate reductase alpha chain: nrdA; ribonucleoside-diphosphate reductase beta chain: nrdB.
(4) dGDP <=> dGTP. ATP + dGDP <=> ADP + dGTP (R01857, EC 2.7.4.6). Catalysed by nucleoside-diphosphate kinase: ndk.
(5) New starting compound: CDP <=> dCDP. dCDP + Thioredoxin disulfide + H2O <=> Thioredoxin + CDP (R02024, EC 1.17.4.1). Catalysed by ribonucleoside-diphosphate reductase alpha chain: nrdA; ribonucleoside-diphosphate reductase beta chain: nrdB.
(6) dCDP <=> dCTP. ATP + dCDP <=> ADP + dCTP (R02326, EC 2.7.4.6). Catalysed by nucleoside-diphosphate kinase: ndk.
(7) New starting compound: UDP <=> dUDP. dUDP + Thioredoxin disulfide + H2O <=> Thioredoxin + UDP (R02018, EC 1.17.4.1). Catalysed by ribonucleoside-diphosphate reductase alpha chain: nrdA; ribonucleoside-diphosphate reductase beta chain: nrdB.
(8) dUDP <=> dUTP. ATP + dUDP <=> ADP + dUTP (R02331, EC 2.7.4.6). Catalysed by nucleoside-diphosphate kinase: ndk.

Leucine degradation, leucine => acetoacetate + acetyl-CoA (module M00036, complete in this genome)
(1) L-Leucine <=> 4-Methyl-2-oxopentanoate. L-Leucine + 2-Oxoglutarate <=> 4-Methyl-2-oxopentanoate + L-Glutamate (R01090, EC 2.6.1.42). Catalysed by branched-chain amino acid aminotransferase: ilvE2, ilvE.
(2) 4-Methyl-2-oxopentanoate + Enzyme N6-(lipoyl)lysine => [Dihydrolipoyllysine-residue (2-methylpropanoyl)transferase] S-(3-methylbutanoyl)dihydrolipoyllysine. 4-Methyl-2-oxopentanoate + Thiamin diphosphate <=> 3-Methyl-1-hydroxybutyl-ThPP + CO2 (R07601, EC 1.2.4.4). Catalysed by 2-oxoisovalerate dehydrogenase E1 component subunit alpha: bkdA1 (AltI4_21490); 2-oxoisovalerate dehydrogenase E1 component subunit beta: bkdA2 (AltI4_21500). Then: 3-Methyl-1-hydroxybutyl-ThPP + Enzyme N6-(lipoyl)lysine <=> [Dihydrolipoyllysine-residue (2-methylpropanoyl)transferase] S-(3-methylbutanoyl)dihydrolipoyllysine + Thiamin diphosphate (R07602, EC 1.2.4.4). Catalysed by 2-oxoisovalerate dehydrogenase E1 component subunit alpha: bkdA1; 2-oxoisovalerate dehydrogenase E1 component subunit beta: bkdA2.
(3) [Dihydrolipoyllysine-residue (2-methylpropanoyl)transferase] S-(3-methylbutanoyl)dihydrolipoyllysine <=> 3-Methylbutanoyl-CoA + Enzyme N6-(dihydrolipoyl)lysine. 3-Methylbutanoyl-CoA + Enzyme N6-(dihydrolipoyl)lysine <=> CoA + [Dihydrolipoyllysine-residue (2-methylpropanoyl)transferase] S-(3-methylbutanoyl)dihydrolipoyllysine (R04097, EC 2.3.1.168). Catalysed by 2-oxoisovalerate dehydrogenase E2 component (dihydrolipoyl transacylase): bkdB (AltI4_21510).
(4) Enzyme N6-(dihydrolipoyl)lysine <=> Enzyme N6-(lipoyl)lysine. Enzyme N6-(dihydrolipoyl)lysine + NAD+ <=> Enzyme N6-(lipoyl)lysine + NADH + H+ (R07618, EC 1.8.1.4). Catalysed by dihydrolipoyl dehydrogenase: lpdA (AltI4_32440).
(5) From the product of step 3: 3-Methylbutanoyl-CoA <=> 3-Methylcrotonyl-CoA. 3-Methylbutanoyl-CoA + FAD <=> 3-Methylcrotonyl-CoA + FADH2 (R04095, EC 1.3.8.7). Catalysed by acyl-CoA dehydrogenase: AltI4_33090, AltI4_44990.
(6) 3-Methylcrotonyl-CoA <=> 3-Methylglutaconyl-CoA. ATP + 3-Methylcrotonyl-CoA + HCO3- <=> ADP + Orthophosphate + 3-Methylglutaconyl-CoA (R04138, EC 6.4.1.4). Catalysed by 3-methylcrotonyl-CoA carboxylase alpha subunit: mccA (AltI4_24660).
(7) 3-Methylglutaconyl-CoA <=> (S)-3-Hydroxy-3-methylglutaryl-CoA. Reaction R02085.
(8) (S)-3-Hydroxy-3-methylglutaryl-CoA <=> Acetoacetate. (S)-3-Hydroxy-3-methylglutaryl-CoA <=> Acetyl-CoA + Acetoacetate (R01360, EC 4.1.3.4). Catalysed by hydroxymethylglutaryl-CoA lyase: mvaB (AltI4_02360), liuE (AltI4_24670).

Citrate cycle, first carbon oxidation, oxaloacetate => 2-oxoglutarate (module M00010, complete in this genome)
(1) Oxaloacetate + Acetyl-CoA <=> Citrate. Citrate + CoA <=> Acetyl-CoA + H2O + Oxaloacetate (R00351, EC 2.3.3.1, 2.3.3.5). Catalysed by citrate synthase: gltA (AltI4_20160); 2-methylcitrate synthase: prpC (AltI4_10100).
(2) Citrate <=> Isocitrate. Citrate <=> cis-Aconitate + H2O (R01325, EC 4.2.1.3). Catalysed by aconitate hydratase 2 / 2-methylisocitrate dehydratase: acnB_1 (AltI4_08950), acnB_2 (AltI4_34860); aconitate hydratase A / 2-methylisocitrate dehydratase: acnA (AltI4_37980). Then: Isocitrate <=> cis-Aconitate + H2O (R01900, EC 4.2.1.3). Catalysed by aconitate hydratase 2 / 2-methylisocitrate dehydratase: acnB_1, acnB_2; aconitate hydratase A / 2-methylisocitrate dehydratase: acnA. Alternatively: Citrate <=> Isocitrate (R01324, EC 4.2.1.3). Catalysed by aconitate hydratase 2 / 2-methylisocitrate dehydratase: acnB_1, acnB_2; aconitate hydratase A / 2-methylisocitrate dehydratase: acnA.
(3) Isocitrate <=> 2-Oxoglutarate. Isocitrate + NADP+ <=> Oxalosuccinate + NADPH + H+ (R01899, EC 1.1.1.42). Catalysed by isocitrate dehydrogenase: idh (AltI4_19110). Then: Oxalosuccinate <=> 2-Oxoglutarate + CO2 (R00268, EC 1.1.1.42). Catalysed by isocitrate dehydrogenase: idh. Alternatively: Isocitrate + NADP+ <=> 2-Oxoglutarate + CO2 + NADPH + H+ (R00267, EC 1.1.1.42). Catalysed by isocitrate dehydrogenase: idh. Alternatively: Isocitrate + NAD+ <=> 2-Oxoglutarate + CO2 + NADH + H+ (R00709, EC 1.1.1.41). Catalysed by isocitrate dehydrogenase (NAD+): AltI4_31160.

Gluconeogenesis, oxaloacetate => fructose-6P (module M00003, complete in this genome)
(1) Oxaloacetate <=> Phosphoenolpyruvate. ATP + Oxaloacetate <=> ADP + Phosphoenolpyruvate + CO2 (R00341, EC 4.1.1.49). Catalysed by phosphoenolpyruvate carboxykinase (ATP): pckA (AltI4_42750).
(2) Phosphoenolpyruvate <=> 2-Phospho-D-glycerate. Reaction R00658 (eno), as in step 9 of module M00001.
(3) 2-Phospho-D-glycerate <=> 3-Phospho-D-glycerate. Reaction R01518 (gpmI), as in step 8 of module M00001.
(4) 3-Phospho-D-glycerate <=> 3-Phospho-D-glyceroyl phosphate. Reaction R01512 (pgk), as in step 7 of module M00001.
(5) 3-Phospho-D-glyceroyl phosphate <=> D-Glyceraldehyde 3-phosphate. Reaction R01061 (gapA, gapB), as in step 6 of module M00001.
(6) D-Glyceraldehyde 3-phosphate <=> Glycerone phosphate. Reaction R01015 (tpiA), as in step 5 of module M00001.
(7) Glycerone phosphate + D-Glyceraldehyde 3-phosphate <=> D-Fructose 1,6-bisphosphate. Reaction R01068.
(8) D-Fructose 1,6-bisphosphate <=> D-Fructose 6-phosphate. D-Fructose 1,6-bisphosphate + H2O <=> D-Fructose 6-phosphate + Orthophosphate (R00762, EC 3.1.3.11). Catalysed by fructose-1,6-bisphosphatase I: fbp_1 (AltI4_11270), fbp_2 (AltI4_40540).

Heme biosynthesis, plants and bacteria, glutamate => heme (module M00121, complete in this genome)
(1) L-Glutamate <=> L-Glutamyl-tRNA(Glu). tRNA(Glu) + L-Glutamate + ATP <=> L-Glutamyl-tRNA(Glu) + Diphosphate + AMP (R05578, EC 6.1.1.17). Catalysed by glutamyl-tRNA synthetase: gltX (AltI4_14080).
(2) L-Glutamyl-tRNA(Glu) <=> (S)-4-Amino-5-oxopentanoate. L-Glutamyl-tRNA(Glu) + NADPH + H+ <=> (S)-4-Amino-5-oxopentanoate + tRNA(Glu) + NADP+ (R04109, EC 1.2.1.70). Catalysed by glutamyl-tRNA reductase: hemA (AltI4_15520).
(3) (S)-4-Amino-5-oxopentanoate <=> 5-Aminolevulinate. 5-Aminolevulinate <=> (S)-4-Amino-5-oxopentanoate (R02272, EC 5.4.3.8). Catalysed by glutamate-1-semialdehyde 2,1-aminomutase: hemL (AltI4_03300).
(4) 5-Aminolevulinate <=> Porphobilinogen. Reaction R00036.
(5) Porphobilinogen <=> Hydroxymethylbilane. 4 Porphobilinogen + H2O <=> Hydroxymethylbilane + 4 Ammonia (R00084, EC 2.5.1.61). Catalysed by hydroxymethylbilane synthase: hemC (AltI4_01840).
(6) Hydroxymethylbilane <=> Uroporphyrinogen III. Reaction R03165.
(7) Uroporphyrinogen III <=> Coproporphyrinogen III. Uroporphyrinogen III <=> Coproporphyrinogen III + 4 CO2 (R03197, EC 4.1.1.37). Catalysed by uroporphyrinogen decarboxylase: hemE (AltI4_37380).
(8) Coproporphyrinogen III <=> Protoporphyrinogen IX. Coproporphyrinogen III + Oxygen <=> Protoporphyrinogen IX + 2 CO2 + 2 H2O (R03220, EC 1.3.3.3). Catalysed by coproporphyrinogen III oxidase: hemF (AltI4_00340).
(9) Protoporphyrinogen IX <=> Protoporphyrin. Reaction R03222 or R09489 or R12605.
(10) Protoporphyrin <=> Heme. Protoporphyrin + Fe2+ <=> Heme + 2 H+ (R00310, EC 4.98.1.1). Catalysed by protoporphyrin/coproporphyrin ferrochelatase: hemH2 (AltI4_37260).

Pyridoxal phosphate biosynthesis, erythrose-4P => pyridoxal-P (module M00124, complete in this genome)
(1) D-Erythrose 4-phosphate <=> 4-Phospho-D-erythronate. D-Erythrose 4-phosphate + NAD+ + H2O <=> 4-Phospho-D-erythronate + NADH + H+ (R01825, EC 1.2.1.72). Catalysed by D-erythrose 4-phosphate dehydrogenase: epd (AltI4_33900).
(2) 4-Phospho-D-erythronate <=> 2-Oxo-3-hydroxy-4-phosphobutanoate. 4-Phospho-D-erythronate + NAD+ <=> 2-Oxo-3-hydroxy-4-phosphobutanoate + NADH + H+ (R04210, EC 1.1.1.290). Catalysed by erythronate-4-phosphate dehydrogenase: pdxB (AltI4_16460).
(3) 2-Oxo-3-hydroxy-4-phosphobutanoate <=> O-Phospho-4-hydroxy-L-threonine. O-Phospho-4-hydroxy-L-threonine + 2-Oxoglutarate <=> 2-Oxo-3-hydroxy-4-phosphobutanoate + L-Glutamate (R05085, EC 2.6.1.52). Catalysed by phosphoserine aminotransferase: serC (AltI4_22770).
(4) O-Phospho-4-hydroxy-L-threonine <=> 2-Amino-3-oxo-4-phosphonooxybutyrate. O-Phospho-4-hydroxy-L-threonine + NAD+ <=> 2-Amino-3-oxo-4-phosphonooxybutyrate + NADH + H+ (R05681, EC 1.1.1.262). Catalysed by 4-hydroxythreonine-4-phosphate dehydrogenase: pdxA (AltI4_34700).
(5) 2-Amino-3-oxo-4-phosphonooxybutyrate <=> 3-Amino-2-oxopropyl phosphate. 2-Amino-3-oxo-4-phosphonooxybutyrate <=> 3-Amino-2-oxopropyl phosphate + CO2 (R07406, EC 1.1.1.262). Catalysed by 4-hydroxythreonine-4-phosphate dehydrogenase: pdxA.
(6) 3-Amino-2-oxopropyl phosphate <=> Pyridoxine phosphate. 3-Amino-2-oxopropyl phosphate + 1-Deoxy-D-xylulose 5-phosphate <=> Pyridoxine phosphate + Orthophosphate + 2 H2O (R05838, EC 2.6.99.2). Catalysed by pyridoxine 5-phosphate synthase: pdxJ (AltI4_34610).
(7) Pyridoxine phosphate <=> Pyridoxal phosphate. Pyridoxine phosphate + Oxygen <=> Hydrogen peroxide + Pyridoxal phosphate (R00278, EC 1.4.3.5). Catalysed by pyridoxamine 5'-phosphate oxidase: pdxH_1 (AltI4_12850), AltI4_23960, pdxH_2 (AltI4_37170).

UDP-MurNAc biosynthesis, Fru-6P => UDP-MurNAc (module M00995, complete in this genome)
(1) D-Fructose 6-phosphate <=> D-Glucosamine 6-phosphate. L-Glutamine + D-Fructose 6-phosphate <=> L-Glutamate + D-Glucosamine 6-phosphate (R00768, EC 2.6.1.16). Catalysed by glutamine---fructose-6-phosphate transaminase (isomerizing): nagB_1 (AltI4_38060), glmS (AltI4_41920), nagB_2 (AltI4_45250).
(2) D-Glucosamine 6-phosphate <=> alpha-D-Glucosamine 1-phosphate. alpha-D-Glucosamine 1-phosphate <=> D-Glucosamine 6-phosphate (R02060, EC 5.4.2.10). Catalysed by phosphoglucosamine mutase: glmM (AltI4_19740).
(3) alpha-D-Glucosamine 1-phosphate <=> N-Acetyl-alpha-D-glucosamine 1-phosphate. Acetyl-CoA + alpha-D-Glucosamine 1-phosphate <=> CoA + N-Acetyl-alpha-D-glucosamine 1-phosphate (R05332, EC 2.3.1.157). Catalysed by bifunctional UDP-N-acetylglucosamine pyrophosphorylase / glucosamine-1-phosphate N-acetyltransferase: glmU (AltI4_41960).
(4) N-Acetyl-alpha-D-glucosamine 1-phosphate <=> UDP-N-acetyl-alpha-D-glucosamine. UTP + N-Acetyl-alpha-D-glucosamine 1-phosphate <=> Diphosphate + UDP-N-acetyl-alpha-D-glucosamine (R00416, EC 2.7.7.23). Catalysed by bifunctional UDP-N-acetylglucosamine pyrophosphorylase / glucosamine-1-phosphate N-acetyltransferase: glmU.
(5) UDP-N-acetyl-alpha-D-glucosamine <=> UDP-N-acetyl-3-(1-carboxyvinyl)-D-glucosamine. Phosphoenolpyruvate + UDP-N-acetyl-alpha-D-glucosamine <=> UDP-N-acetyl-3-(1-carboxyvinyl)-D-glucosamine + Orthophosphate (R00660, EC 2.5.1.7). Catalysed by UDP-N-acetylglucosamine 1-carboxyvinyltransferase: murA (AltI4_34180).
(6) UDP-N-acetyl-3-(1-carboxyvinyl)-D-glucosamine <=> UDP-N-acetylmuramate. UDP-N-acetylmuramate + NAD+ <=> UDP-N-acetyl-3-(1-carboxyvinyl)-D-glucosamine + NADH + H+ (R03191, EC 1.3.1.98). Catalysed by UDP-N-acetylmuramate dehydrogenase: murB (AltI4_04690). Alternatively: UDP-N-acetylmuramate + NADP+ <=> UDP-N-acetyl-3-(1-carboxyvinyl)-D-glucosamine + NADPH + H+ (R03192, EC 1.3.1.98). Catalysed by UDP-N-acetylmuramate dehydrogenase: murB.

Methylcitrate cycle (module M00982, complete in this genome)
(1) Oxaloacetate + Propanoyl-CoA <=> 2-Methylcitrate. 2-Methylcitrate + CoA <=> Propanoyl-CoA + Oxaloacetate + H2O (R00931, EC 2.3.3.5). Catalysed by 2-methylcitrate synthase: prpC.
(2) 2-Methylcitrate <=> 2-Methyl-trans-aconitate. 2-Methylcitrate <=> 2-Methyl-trans-aconitate + H2O (R11263, EC 4.2.1.117). Catalysed by 2-methylcitrate dehydratase (2-methyl-trans-aconitate forming): acnD (AltI4_10090).
(3) 2-Methyl-trans-aconitate <=> (Z)-But-2-ene-1,2,3-tricarboxylate. Reaction R11264.
(4) (Z)-But-2-ene-1,2,3-tricarboxylate <=> (2S,3R)-3-Hydroxybutane-1,2,3-tricarboxylate. (2S,3R)-3-Hydroxybutane-1,2,3-tricarboxylate <=> (Z)-But-2-ene-1,2,3-tricarboxylate + H2O (R04425, EC 4.2.1.99). Catalysed by aconitate hydratase 2 / 2-methylisocitrate dehydratase: acnB_1, acnB_2; aconitate hydratase A / 2-methylisocitrate dehydratase: acnA.
(5) (2S,3R)-3-Hydroxybutane-1,2,3-tricarboxylate <=> Succinate. (2S,3R)-3-Hydroxybutane-1,2,3-tricarboxylate <=> Pyruvate + Succinate (R00409, EC 4.1.3.30). Catalysed by methylisocitrate lyase: prpB (AltI4_10110).
(6) Succinate <=> Fumarate. Quinone + Succinate <=> Hydroquinone + Fumarate (R02164, EC 1.3.5.1). Catalysed by succinate dehydrogenase flavoprotein subunit: sdhA (AltI4_20190); succinate dehydrogenase iron-sulfur subunit: sdhB (AltI4_20200); succinate dehydrogenase membrane anchor subunit: sdhD (AltI4_20180).
(7) Fumarate <=> (S)-Malate. (S)-Malate <=> Fumarate + H2O (R01082, EC 4.2.1.2). Catalysed by fumarate hydratase, class II: fumC-2 (AltI4_09010).
(8) (S)-Malate <=> Oxaloacetate. (S)-Malate + NAD+ <=> Oxaloacetate + NADH + H+ (R00342, EC 1.1.1.37). Catalysed by malate dehydrogenase: mdh (AltI4_05160).

Shikimate pathway, phosphoenolpyruvate + erythrose-4P => chorismate (module M00022, complete in this genome)
(1) Phosphoenolpyruvate + D-Erythrose 4-phosphate <=> 2-Dehydro-3-deoxy-D-arabino-heptonate 7-phosphate. Reaction R01826.
(2) 2-Dehydro-3-deoxy-D-arabino-heptonate 7-phosphate <=> 3-Dehydroquinate. 2-Dehydro-3-deoxy-D-arabino-heptonate 7-phosphate <=> 3-Dehydroquinate + Orthophosphate (R03083, EC 4.2.3.4). Catalysed by 3-dehydroquinate synthase: aroB (AltI4_03500).
(3) 3-Dehydroquinate <=> 3-Dehydroshikimate. 3-Dehydroquinate <=> 3-Dehydroshikimate + H2O (R03084, EC 4.2.1.10). Catalysed by 3-dehydroquinate dehydratase II: aroQ (AltI4_42500).
(4) 3-Dehydroshikimate <=> Shikimate. Shikimate + NADP+ <=> 3-Dehydroshikimate + NADPH + H+ (R02413, EC 1.1.1.25). Catalysed by shikimate dehydrogenase: aroE (AltI4_00370).
(5) Shikimate <=> Shikimate 3-phosphate. ATP + Shikimate <=> ADP + Shikimate 3-phosphate (R02412, EC 2.7.1.71). Catalysed by shikimate kinase: aroK (AltI4_03510).
(6) Shikimate 3-phosphate <=> 5-O-(1-Carboxyvinyl)-3-phosphoshikimate. Phosphoenolpyruvate + Shikimate 3-phosphate <=> Orthophosphate + 5-O-(1-Carboxyvinyl)-3-phosphoshikimate (R03460, EC 2.5.1.19). Catalysed by 3-phosphoshikimate 1-carboxyvinyltransferase: aroA (AltI4_22760).
(7) 5-O-(1-Carboxyvinyl)-3-phosphoshikimate <=> Chorismate. 5-O-(1-Carboxyvinyl)-3-phosphoshikimate <=> Chorismate + Orthophosphate (R01714, EC 4.2.3.5). Catalysed by chorismate synthase: aroC (AltI4_29040).

Riboflavin biosynthesis, plants and bacteria, GTP => riboflavin/FMN/FAD (module M00125, complete in this genome)
(1) GTP <=> 2,5-Diamino-6-(5-phospho-D-ribosylamino)pyrimidin-4(3H)-one. GTP + 4 H2O <=> Formate + 2,5-Diamino-6-(5-phospho-D-ribosylamino)pyrimidin-4(3H)-one + 2 Orthophosphate (R00425, EC 3.5.4.25). Catalysed by GTP cyclohydrolase II: AltI4_40780; 3,4-dihydroxy 2-butanone 4-phosphate synthase / GTP cyclohydrolase II: ribB (AltI4_13010).
(2) 2,5-Diamino-6-(5-phospho-D-ribosylamino)pyrimidin-4(3H)-one <=> 5-Amino-6-(5'-phosphoribosylamino)uracil. 2,5-Diamino-6-(5-phospho-D-ribosylamino)pyrimidin-4(3H)-one + H2O <=> 5-Amino-6-(5'-phosphoribosylamino)uracil + Ammonia (R03459, EC 3.5.4.26). Catalysed by diaminohydroxyphosphoribosylaminopyrimidine deaminase / 5-amino-6-(5-phosphoribosylamino)uracil reductase: ribD (AltI4_12990).
(3) 5-Amino-6-(5'-phosphoribosylamino)uracil <=> 5-Amino-6-(5'-phospho-D-ribitylamino)uracil. 5-Amino-6-(5'-phospho-D-ribitylamino)uracil + NADP+ <=> 5-Amino-6-(5'-phosphoribosylamino)uracil + NADPH + H+ (R03458, EC 1.1.1.193). Catalysed by diaminohydroxyphosphoribosylaminopyrimidine deaminase / 5-amino-6-(5-phosphoribosylamino)uracil reductase: ribD.
(4) 5-Amino-6-(5'-phospho-D-ribitylamino)uracil <=> 5-Amino-6-(1-D-ribitylamino)uracil. Reaction R07280.
(5) New starting compound: D-Ribulose 5-phosphate <=> L-3,4-Dihydroxybutan-2-one 4-phosphate. D-Ribulose 5-phosphate <=> L-3,4-Dihydroxybutan-2-one 4-phosphate + Formate (R07281, EC 4.1.99.12). Catalysed by 3,4-dihydroxy 2-butanone 4-phosphate synthase / GTP cyclohydrolase II: ribB.
(6) 5-Amino-6-(1-D-ribitylamino)uracil + L-3,4-Dihydroxybutan-2-one 4-phosphate <=> 6,7-Dimethyl-8-(D-ribityl)lumazine. 5-Amino-6-(1-D-ribitylamino)uracil + L-3,4-Dihydroxybutan-2-one 4-phosphate <=> 6,7-Dimethyl-8-(D-ribityl)lumazine + 2 H2O + Orthophosphate (R04457, EC 2.5.1.78). Catalysed by 6,7-dimethyl-8-ribityllumazine synthase: ribH (AltI4_13020).
(7) 6,7-Dimethyl-8-(D-ribityl)lumazine <=> Riboflavin. 2 6,7-Dimethyl-8-(D-ribityl)lumazine <=> Riboflavin + 5-Amino-6-(1-D-ribitylamino)uracil (R00066, EC 2.5.1.9). Catalysed by riboflavin synthase: ribC (AltI4_13000).
(8) Riboflavin <=> FMN. Reaction R00549.
(9) FMN <=> FAD. Reaction R00161.

Guanine ribonucleotide biosynthesis, IMP => GDP,GTP (module M00050, complete in this genome)
(1) IMP <=> Xanthosine 5'-phosphate. IMP + NAD+ + H2O <=> Xanthosine 5'-phosphate + NADH + H+ (R01130, EC 1.1.1.205). Catalysed by IMP dehydrogenase: guaB (AltI4_12090).
(2) Xanthosine 5'-phosphate <=> GMP. ATP + Xanthosine 5'-phosphate + Ammonia <=> AMP + Diphosphate + GMP (R01230, EC 6.3.5.2). Catalysed by GMP synthase (glutamine-hydrolysing): guaA (AltI4_12100). Alternatively: ATP + Xanthosine 5'-phosphate + L-Glutamine + H2O <=> AMP + Diphosphate + GMP + L-Glutamate (R01231, EC 6.3.5.2). Catalysed by GMP synthase (glutamine-hydrolysing): guaA.
(3) GMP <=> GDP. ATP + GMP <=> ADP + GDP (R00332, EC 2.7.4.8). Catalysed by guanylate kinase: gmk (AltI4_01860).
(4) GDP <=> GTP. ATP + GDP <=> ADP + GTP (R00330, EC 2.7.4.6). Catalysed by nucleoside-diphosphate kinase: ndk.

Pyrimidine ribonucleotide biosynthesis, UMP => UDP/UTP,CDP/CTP (module M00052, complete in this genome)
(1) UMP <=> UDP. ATP + UMP <=> ADP + UDP (R00158, EC 2.7.4.22). Catalysed by uridylate kinase: pyrH (AltI4_30810).
(2) UDP <=> UTP. ATP + UDP <=> ADP + UTP (R00156, EC 2.7.4.6). Catalysed by nucleoside-diphosphate kinase: ndk.
(3) UTP <=> CTP. ATP + UTP + Ammonia <=> ADP + Orthophosphate + CTP (R00571, EC 6.3.4.2). Catalysed by CTP synthase: pyrG (AltI4_11580). Alternatively: ATP + UTP + L-Glutamine + H2O <=> ADP + Orthophosphate + CTP + L-Glutamate (R00573, EC 6.3.4.2). Catalysed by CTP synthase: pyrG.
(4) CTP <=> CDP. ATP + CDP <=> ADP + CTP (R00570, EC 2.7.4.6). Catalysed by nucleoside-diphosphate kinase: ndk.

Biotin biosynthesis, pimeloyl-ACP/CoA => biotin (module M00123, complete in this genome)
(1) Pimeloyl-[acyl-carrier protein] <=> 8-Amino-7-oxononanoate. Pimeloyl-[acyl-carrier protein] + L-Alanine <=> 8-Amino-7-oxononanoate + Acyl-carrier protein + CO2 (R10124, EC 2.3.1.47). Catalysed by 8-amino-7-oxononanoate synthase: bioF (AltI4_13920).
(2) New starting compound: Pimeloyl-CoA <=> 8-Amino-7-oxononanoate. Pimeloyl-CoA + L-Alanine <=> 8-Amino-7-oxononanoate + CoA + CO2 (R03210, EC 2.3.1.47). Catalysed by 8-amino-7-oxononanoate synthase: bioF.
(3) 8-Amino-7-oxononanoate <=> 7,8-Diaminononanoate. S-Adenosyl-L-methionine + 8-Amino-7-oxononanoate <=> S-Adenosyl-4-methylthio-2-oxobutanoate + 7,8-Diaminononanoate (R03231, EC 2.6.1.62). Catalysed by adenosylmethionine---8-amino-7-oxononanoate aminotransferase: bioA (AltI4_13900).
(4) 7,8-Diaminononanoate <=> Dethiobiotin. ATP + 7,8-Diaminononanoate + CO2 <=> ADP + Orthophosphate + Dethiobiotin (R03182, EC 6.3.3.3). Catalysed by dethiobiotin synthetase: bioD (AltI4_13940).
(5) Dethiobiotin <=> Biotin. Dethiobiotin + Sulfur donor + 2 S-Adenosyl-L-methionine + 2 e- + 2 H+ <=> Biotin + 2 L-Methionine + 2 5'-Deoxyadenosine (R01078, EC 2.8.1.6). Catalysed by biotin synthase: bioB (AltI4_13910).

CMP-KDO biosynthesis, ribulose-5P => CMP-KDO (module M00063, complete in this genome)
(1) D-Ribulose 5-phosphate <=> D-Arabinose 5-phosphate. D-Arabinose 5-phosphate <=> D-Ribulose 5-phosphate (R01530, EC 5.3.1.13). Catalysed by arabinose-5-phosphate isomerase: kdsD (AltI4_34260).
(2) D-Arabinose 5-phosphate <=> 3-Deoxy-D-manno-octulosonate 8-phosphate. 3-Deoxy-D-manno-octulosonate 8-phosphate + Orthophosphate <=> Phosphoenolpyruvate + D-Arabinose 5-phosphate + H2O (R03254, EC 2.5.1.55). Catalysed by 2-dehydro-3-deoxyphosphooctonate aldolase (KDO 8-P synthase): kdsA (AltI4_15570).
(3) 3-Deoxy-D-manno-octulosonate 8-phosphate <=> 3-Deoxy-D-manno-octulosonate. 3-Deoxy-D-manno-octulosonate 8-phosphate + H2O <=> 3-Deoxy-D-manno-octulosonate + Orthophosphate (R03350, EC 3.1.3.45). Catalysed by 3-deoxy-D-manno-octulosonate 8-phosphate phosphatase (KDO 8-P phosphatase): kdsC (AltI4_34270).
(4) 3-Deoxy-D-manno-octulosonate <=> CMP-3-deoxy-D-manno-octulosonate. CTP + 3-Deoxy-D-manno-octulosonate <=> Diphosphate + CMP-3-deoxy-D-manno-octulosonate (R03351, EC 2.7.7.38). Catalysed by 3-deoxy-manno-octulosonate cytidylyltransferase (CMP-KDO synthetase): kdsB (AltI4_20030).

Histidine degradation, histidine => N-formiminoglutamate => glutamate (module M00045, complete in this genome)
(1) L-Histidine <=> Urocanate. L-Histidine <=> Urocanate + Ammonia (R01168, EC 4.3.1.3). Catalysed by histidine ammonia-lyase: hutH (AltI4_32770).
(2) Urocanate <=> 4-Imidazolone-5-propanoate. 4-Imidazolone-5-propanoate <=> Urocanate + H2O (R02914, EC 4.2.1.49). Catalysed by urocanate hydratase: hutU (AltI4_32780).
(3) 4-Imidazolone-5-propanoate <=> N-Formimino-L-glutamate. 4-Imidazolone-5-propanoate + H2O <=> N-Formimino-L-glutamate (R02288, EC 3.5.2.7). Catalysed by imidazolonepropionase: hutI (AltI4_32800).
(4) N-Formimino-L-glutamate <=> N-Formyl-L-glutamate. Reaction R02286.
(5) N-Formyl-L-glutamate <=> L-Glutamate. Reaction R00525.
  Alternative to steps 4-5: N-Formimino-L-glutamate <=> L-Glutamate. N-Formimino-L-glutamate + H2O <=> L-Glutamate + Formamide (R02285, EC 3.5.3.8). Catalysed by formiminoglutamase: hutG (AltI4_32810).

Entner-Doudoroff pathway, glucose-6P => glyceraldehyde-3P + pyruvate (module M00008, complete in this genome)
(1) beta-D-Glucose 6-phosphate <=> D-Glucono-1,5-lactone 6-phosphate. Reaction R02736 (zwf), as in step 1 of module M00004.
(2) D-Glucono-1,5-lactone 6-phosphate <=> 6-Phospho-D-gluconate. Reaction R02035 (pgl), as in step 2 of module M00004.
(3) 6-Phospho-D-gluconate <=> 2-Dehydro-3-deoxy-6-phospho-D-gluconate. 6-Phospho-D-gluconate <=> 2-Dehydro-3-deoxy-6-phospho-D-gluconate + H2O (R02036, EC 4.2.1.12). Catalysed by phosphogluconate dehydratase: edd (AltI4_19300).
(4) 2-Dehydro-3-deoxy-6-phospho-D-gluconate <=> D-Glyceraldehyde 3-phosphate + Pyruvate (R05605, EC 4.1.2.14). Catalysed by 2-dehydro-3-deoxyphosphogluconate aldolase / (4S)-4-hydroxy-2-oxoglutarate aldolase: eda_1 (AltI4_11290), AltI4_19320, eda_2 (AltI4_42250).

Assimilatory sulfate reduction, sulfate => H2S (module M00176, complete in this genome)
(1) Sulfate <=> Adenylyl sulfate. ATP + Sulfate <=> Diphosphate + Adenylyl sulfate (R00529, EC 2.7.7.4). Catalysed by sulfate adenylyltransferase subunit 2: cysD (AltI4_28450).
(2) Adenylyl sulfate <=> 3'-Phosphoadenylyl sulfate. ATP + Adenylyl sulfate <=> ADP + 3'-Phosphoadenylyl sulfate (R00509, EC 2.7.1.25). Catalysed by adenylylsulfate kinase: cysC (AltI4_28460).
(3) 3'-Phosphoadenylyl sulfate <=> Sulfite. Thioredoxin + 3'-Phosphoadenylyl sulfate <=> Thioredoxin disulfide + Sulfite + Adenosine 3',5'-bisphosphate (R02021, EC 1.8.4.8). Catalysed by phosphoadenosine phosphosulfate reductase: cysH (AltI4_06090).
(4) Sulfite <=> Hydrogen sulfide. Hydrogen sulfide + 3 NADP+ + 3 H2O <=> Sulfite + 3 NADPH + 3 H+ (R00858, EC 1.8.1.2). Catalysed by sulfite reductase (NADPH) flavoprotein alpha-component: cysJ (AltI4_06070); sulfite reductase (NADPH) hemoprotein beta-component: cysI (AltI4_06080).

Glycine cleavage system (module M00621, complete in this genome)
(1) Glycine + Lipoylprotein <=> [Protein]-S8-aminomethyldihydrolipoyllysine + CO2 (R03425, EC 1.4.4.2). Catalysed by glycine cleavage system P protein (glycine dehydrogenase): gcvP (AltI4_32230).
(2) [Protein]-S8-aminomethyldihydrolipoyllysine + Tetrahydrofolate <=> Dihydrolipoylprotein + 5,10-Methylenetetrahydrofolate + Ammonia (R04125, EC 2.1.2.10). Catalysed by glycine cleavage system T protein (aminomethyltransferase): gcvT (AltI4_32250).
(3) Dihydrolipoylprotein <=> Lipoylprotein. Dihydrolipoylprotein + NAD+ <=> Lipoylprotein + NADH + H+ (R03815, EC 1.8.1.4). Catalysed by dihydrolipoyl dehydrogenase: lpdA.
(4) From the substrate of step 2: Glycine + Tetrahydrofolate <=> Ammonia + 5,10-Methylenetetrahydrofolate. Glycine + Tetrahydrofolate + NAD+ <=> 5,10-Methylenetetrahydrofolate + Ammonia + CO2 + NADH + H+ (R01221, EC 1.4.1.27). Catalysed by glycine cleavage system P protein (glycine dehydrogenase): gcvP; dihydrolipoyl dehydrogenase: lpdA; glycine cleavage system T protein (aminomethyltransferase): gcvT; glycine cleavage system H protein: gcvH (AltI4_32240).

Galactose degradation, Leloir pathway, galactose => alpha-D-glucose-1P (module M00632, complete in this genome)
(1) D-Galactose <=> alpha-D-Galactose (R10619, EC 5.1.3.3). Catalysed by aldose 1-epimerase: galM_1 (AltI4_39720), galM_2 (AltI4_40330).
(2) alpha-D-Galactose <=> alpha-D-Galactose 1-phosphate. ATP + alpha-D-Galactose <=> ADP + alpha-D-Galactose 1-phosphate (R01092, EC 2.7.1.6). Catalysed by galactokinase: galK (AltI4_39700).
(3) alpha-D-Galactose 1-phosphate + UDP-glucose <=> UDP-alpha-D-galactose + D-Glucose 1-phosphate. UDP-glucose + alpha-D-Galactose 1-phosphate <=> D-Glucose 1-phosphate + UDP-alpha-D-galactose (R00955, EC 2.7.7.12). Catalysed by UDPglucose--hexose-1-phosphate uridylyltransferase: galT (AltI4_39710).
(4) UDP-alpha-D-galactose <=> UDP-glucose. UDP-glucose <=> UDP-alpha-D-galactose (R00291, EC 5.1.3.2). Catalysed by UDP-glucose 4-epimerase: AltI4_07630, galE_1 (AltI4_11740), galE_2 (AltI4_39630).

Leucine biosynthesis, 2-oxoisovalerate => 2-oxoisocaproate (module M00432, complete in this genome)
(1) 3-Methyl-2-oxobutanoic acid + Acetyl-CoA <=> alpha-Isopropylmalate. alpha-Isopropylmalate + CoA <=> Acetyl-CoA + 3-Methyl-2-oxobutanoic acid + H2O (R01213, EC 2.3.3.13). Catalysed by 2-isopropylmalate synthase: leuA (AltI4_11550), leuA-2 (AltI4_26470).
(2) alpha-Isopropylmalate => (2R,3S)-3-Isopropylmalate. alpha-Isopropylmalate <=> 2-Isopropylmaleate + H2O (R03968, EC 4.2.1.33). Catalysed by 3-isopropylmalate/(R)-2-methylmalate dehydratase large subunit: leuC (AltI4_11530); 3-isopropylmalate/(R)-2-methylmalate dehydratase small subunit: leuD (AltI4_11520). Then: (2R,3S)-3-Isopropylmalate <=> 2-Isopropylmaleate + H2O (R04001, EC 4.2.1.33). Catalysed by 3-isopropylmalate/(R)-2-methylmalate dehydratase large subunit: leuC; 3-isopropylmalate/(R)-2-methylmalate dehydratase small subunit: leuD.
(3) (2R,3S)-3-Isopropylmalate <=> 4-Methyl-2-oxopentanoate. (2R,3S)-3-Isopropylmalate + NAD+ <=> (2S)-2-Isopropyl-3-oxosuccinate + NADH + H+ (R04426, EC 1.1.1.85). Catalysed by 3-isopropylmalate dehydrogenase: leuB (AltI4_11540). Then: 4-Methyl-2-oxopentanoate + CO2 <=> (2S)-2-Isopropyl-3-oxosuccinate (R01652). Non-enzymatic.

Glycogen biosynthesis, glucose-1P => glycogen/starch (module M00854, complete in this genome)
(1) D-Glucose 1-phosphate <=> UDP-glucose. UTP + D-Glucose 1-phosphate <=> Diphosphate + UDP-glucose (R00289, EC 2.7.7.9). Catalysed by UTP--glucose-1-phosphate uridylyltransferase: galU (AltI4_11850).
(2) UDP-glucose <=> Amylose. Reaction R00292.
(3) From the substrate of step 1: D-Glucose 1-phosphate <=> ADP-glucose. ATP + D-Glucose 1-phosphate <=> Diphosphate + ADP-glucose (R00948, EC 2.7.7.27). Catalysed by glucose-1-phosphate adenylyltransferase: glgC (AltI4_24730).
(4) ADP-glucose <=> Amylose. ADP-glucose + Amylose <=> ADP + Amylose (R02421, EC 2.4.1.21). Catalysed by starch synthase: glgA (AltI4_38880).
(5) Amylose <=> Starch (R02110, EC 2.4.1.18). Catalysed by 1,4-alpha-glucan branching enzyme: glgB (AltI4_19370).
